Cardiolipin Biosynthesis CL(10:0/12:0/14:0/16:0) (SMP0176495, PW178187)

Organism: Homo sapiens
Category: Metabolic

Reactions among these elements:
1. Dihydroxyacetone phosphate + NADH => Glycerol 3-phosphate + NAD; enzyme: Glycerol-3-phosphate dehydrogenase [NAD(+)], cytoplasmic (GPD1)
2. Decanoyl-CoA + Glycerol 3-phosphate => Coenzyme A + LysoPA(10:0/0:0); enzyme: Glycerol-3-phosphate acyltransferase (GPAM), glycerol-3-phosphate acyltransferase
3. LysoPA(10:0/0:0) + Lauroyl-CoA => Coenzyme A + PA(10:0/12:0); enzyme: 1-Acyl-sn-glycerol-3-phosphate acyltransferase epsilon

Proteins:
Glycerol-3-phosphate dehydrogenase [NAD(+)], cytoplasmic (GPD1, P21695); 1-Acyl-sn-glycerol-3-phosphate acyltransferase epsilon (AGPAT5, Q9NUQ2); Phosphatidate cytidylyltransferase 2 (CDS2, O95674); CDP-diacylglycerol--glycerol-3-phosphate 3-phosphatidyltransferase, mitochondrial (PGS1, Q32NB8); Phosphatidylglycerophosphatase and protein-tyrosine phosphatase 1 (PTPMT1, Q8WUK0); Cardiolipin synthase (CRLS1, Q9UJA2); Glycerol-3-phosphate acyltransferase

Genes in the diagram:
GPAM

Metabolites:
CDP-DG(10:0/12:0); CDP-DG(14:0/16:0); Coenzyme A; Cytidine monophosphate; Cytidine triphosphate; Decanoyl-CoA; Dihydroxyacetone phosphate; Glycerol 3-phosphate; Hydrogen Ion; Lauroyl-CoA; LysoPA(10:0/0:0); NAD; NADH; PA(10:0/12:0); PG(16:0/16:0); PGP(10:0/12:0); Phosphate; Pyrophosphate; Water

Description:
Cardiolipin (CL) is an important component of the inner mitochondrial membrane where it constitutes about 20% of the total lipid composition. It is essential for the optimal function of numerous enzymes that are involved in mitochondrial energy metabolism (Wikipedia). Cardiolipin biosynthesis occurs mainly in the mitochondria, but there also exists an alternative synthesis route for CDP-diacylglycerol that takes place in the endoplasmic reticulum. This second route may supplement this pathway. All membrane-localized enzymes are coloured dark green in the image. First, dihydroxyacetone phosphate (or glycerone phosphate) from glycolysis is used by the cytosolic enzyme glycerol-3-phosphate dehydrogenase [NAD(+)] to synthesize sn-glycerol 3-phosphate. Second, the mitochondrial outer membrane enzyme glycerol-3-phosphate acyltransferase esterifies an acyl-group to the sn-1 position of sn-glycerol 3-phosphate to form 1-acyl-sn-glycerol 3-phosphate (lysophosphatidic acid or LPA). Third, the enzyme 1-acyl-sn-glycerol-3-phosphate acyltransferase converts LPA into phosphatidic acid (PA or 1,2-diacyl-sn-glycerol 3-phosphate) by esterifying an acyl-group to the sn-2 position of the glycerol backbone. PA is then transferred to the inner mitochondrial membrane to continue cardiolipin synthesis. Fourth, magnesium-dependent phosphatidate cytidylyltransferase catalyzes the conversion of PA into CDP-diacylglycerol. Fifth, CDP-diacylglycerol--glycerol-3-phosphate 3-phosphatidyltransferase synthesizes phosphatidylglycerophosphate (PGP). Sixth, phosphatidylglycerophosphatase and protein-tyrosine phosphatase dephosphorylates PGP to form phosphatidylglycerol (PG). Last, cardiolipin synthase catalyzes the synthesis of cardiolipin by transferring a phosphatidyl group from a second CDP-diacylglycerol to PG. It requires a divalent metal cation cofactor.

References:
PMID 16678169, PMID 21173190, PMID 22409430, PMID 18238778, PMID 16460752, PMID 24549054, PMID 7772607, PMID 14702039, PMID 17974005